Cholesterol metabolism in Pseudomonas putida GB 1
Subsystem of AGORA2 Pseudomonas putida GB 1, a genome-scale metabolic model of Pseudomonas putida GB 1, version 2.01. It holds 3 reactions and 2 genes.
Reactions are grouped by the subsystem they have in other AGORA2 strains.

- Dimethylallyl diphosphate + Isopentenyl diphosphate => Geranyl diphosphate + Diphosphate in the cytoplasm. Dimethylallyltranstransferase (EC 2.5.1.1), encoded by PPUTGB1_RS02925 and unknown genes.
- Geranyl diphosphate + Isopentenyl diphosphate => Farnesyl diphosphate + Diphosphate in the cytoplasm. Geranyltranstransferase (EC 2.5.1.10), encoded by unknown gene and PPUTGB1_RS02925 and unknown genes.
- Farnesyl diphosphate + Isopentenyl diphosphate => Diphosphate + trans,trans,cis-Geranylgeranyl diphosphate in the cytoplasm. Farnesyltranstransferase (Trans, Trans, Cis-Geranylgeranyl Diphosphate-Generating) (EC 2.5.1.-), encoded by PPUTGB1_RS05885.